Novobiocin biosynthesis in Buchnera aphidicola (Cinara tujafilina)
Subsystem of Path2Models BMID000000140696, a genome-scale metabolic model of Buchnera aphidicola (Cinara tujafilina). It holds 1 reaction and 1 gene.
The model assigns no subsystems; reactions are grouped by the KEGG pathway of their KEGG reaction, so a group may be only a fragment of its pathway. Arrows are two-way because the pipeline did not curate directions.

1. L-tyrosine:2-oxoglutarate aminotransferase (MNXR32524_i), EC 2.6.1.1, 2.6.1.5, 2.6.1.57, 2.6.1.9
   2-oxoglutarate + L-tyrosine zwitterion ⇌ 3-(4-hydroxyphenyl)pyruvate + L-glutamate  (intracellular)
   Genes: BCTU_066
   KEGG R00734